Polyketide sugar unit biosynthesis in Thalassolituus oleivorans MIL-1
Subsystem of Path2Models BMID000000142820, a genome-scale metabolic model of Thalassolituus oleivorans MIL-1. It holds 4 reactions and 5 genes.
The model assigns no subsystems; reactions are grouped by the KEGG pathway of their KEGG reaction, so a group may be only a fragment of its pathway. Arrows are two-way because the pipeline did not curate directions.

reaction | equation | compartment | EC | gene rule | PMID
MNXR19172_i: dTDP-6-deoxy-L-talose:NADP+ 4-oxidoreductase | H(+) + dTDP-4-dehydro-6-deoxy-L-mannose(2-) + NADPH <-> NADP(+) + dTDP-6-deoxy-beta-L-mannose | intracellular | 1.1.1.133, 1.1.1.134 | TOL_RS18125 [TOL_0677] or rfbD [TOL_2539] | -
MNXR20325_i: dTDP-4-dehydro-6-deoxy-D-glucose 3,5-epimerase | dTDP-4-dehydro-6-deoxy-L-mannose(2-) <-> dTDP-4-dehydro-6-deoxy-alpha-D-glucose | intracellular | 5.1.3.13 | rfbC [TOL_2540] | -
MNXR5009_i: dTDPglucose 4,6-hydro-lyase | H2O + dTDP-4-dehydro-6-deoxy-alpha-D-glucose <-> dTDP-alpha-D-glucose | intracellular | 4.2.1.46 | rfbB [TOL_2542] | -
MNXR31449_i: dTTP:alpha-D-glucose-1-phosphate thymidylyltransferase | H(+) + diphosphate(3-) + dTDP-alpha-D-glucose <-> H(+) + dTTP(3-) + alpha-D-glucose 1-phosphate(2-) | intracellular | 2.7.7.24, 2.7.7.33 | rfbA [TOL_2541] | -

Genes: TOL_RS18125, rfbD, rfbC, rfbB, rfbA